# De Novo Triacylglycerol Biosynthesis TG(18:1(11Z)/15:0/20:5(5Z,8Z,11Z,14Z,17Z)) (SMP0154727)

Organism: Bos taurus
Category: Metabolite Pathway / Metabolic
Propagated by homology from SMP0021695

## Reactions among these elements
1. Dihydroxyacetone phosphate + NADH => Glycerol 3-phosphate + NAD; catalyst: Glycerol-3-phosphate dehydrogenase [NAD(+)], cytoplasmic (GPD1)
2. cis-Vaccenoyl-CoA + Glycerol 3-phosphate => Coenzyme A + LysoPA(18:1(11Z)/0:0); catalyst: Glycerol-3-phosphate acyltransferase (GNPAT), glycerol-3-phosphate acyltransferase
3. LysoPA(18:1(11Z)/0:0) + Pentadecanoyl-CoA => Coenzyme A + PA(18:1(11Z)/15:0); catalyst: 1-Acyl-sn-glycerol-3-phosphate acyltransferase
4. PA(18:1(11Z)/15:0) + Water => DG(18:1(11Z)/15:0/0:0) + Phosphate; catalyst: Phosphatidate phosphatase
5. DG(18:1(11Z)/15:0/0:0) + Eicosapentaenoyl-CoA => TG(18:1(11Z)/15:0/20:5(5Z,8Z,11Z,14Z,17Z)) + Coenzyme A; catalyst: Diacylglycerol O-acyltransferase

## Proteins
Glycerol-3-phosphate dehydrogenase [NAD(+)], cytoplasmic (GPD1, Q5EA88)

## Metabolites
cis-Vaccenoyl-CoA; Coenzyme A; DG(18:1(11Z)/15:0/0:0); Dihydroxyacetone phosphate; Eicosapentaenoyl-CoA; Glycerol 3-phosphate; Hydrogen Ion; LysoPA(18:1(11Z)/0:0); NAD; NADH; PA(18:1(11Z)/15:0); Pentadecanoyl-CoA; Phosphate; TG(18:1(11Z)/15:0/20:5(5Z,8Z,11Z,14Z,17Z)); Water

## Summary
A triglyceride (TG, triacylglycerol, TAG, or triacylglyceride) is an ester derived from glycerol and three fatty acids. Triglycerides are the main constituents of body fat in humans and other animals, as well as vegetable fat. They are also present in the blood to enable the bidirectional transference of adipose fat and blood glucose from the liver, and are a major component of human skin oils. (Wikipedia) De novo biosynthesis of triglycerides is also known as the phosphatidic acid pathway, and it is mainly associated with the liver and adipose tissue. All membrane-localized enzymes are coloured dark green in the image. First, dihydroxyacetone phosphate (or glycerone phosphate) from glycolysis is used by the cytosolic enzyme glycerol-3-phosphate dehydrogenase [NAD(+)] to synthesize sn-glycerol 3-phosphate. Second, the mitochondrial outer membrane enzyme glycerol-3-phosphate acyltransferase esterifies an acyl-group to the sn-1 position of sn-glycerol 3-phosphate to form 1-acyl-sn-glycerol 3-phosphate (lysophosphatidic acid or LPA). The next three steps are localized to the endoplasmic reticulum membrane. The enzyme 1-acyl-sn-glycerol-3-phosphate acyltransferase converts LPA into phosphatidic acid (1,2-diacyl-sn-glycerol 3-phosphate) by esterifying an acyl-group to the sn-2 position of the glycerol backbone. Next, magnesium-dependent phosphatidate phosphatase catalyzes the conversion of phosphatidic acid into diacylglycerol. Last, the enzyme diacylglycerol O-acyltransferase synthesizes triacylglycerol from diacylglycerol and a fatty acyl-CoA.

## References
PMID 16305752, PMID 16276094, PMID 11860120, PMID 19393038, PMID 11827942, PMID 12077321